Alanine, aspartate and glutamate metabolism in Mycoplasma gallisepticum (strain F)
Subsystem of Path2Models BMID000000142114, a genome-scale metabolic model of Mycoplasma gallisepticum (strain F). It holds 3 reactions and 1 gene.
The model assigns no subsystems; reactions are grouped by the KEGG pathway of their KEGG reaction, so a group may be only a fragment of its pathway. Arrows are two-way because the pipeline did not curate directions.

- H(+) + diphosphate(3-) + AMP + L-asparagine zwitterion <=> NH4(+) + ATP + L-aspartate(1-) in the intracellular. L-aspartate:ammonia ligase (AMP-forming) (EC 6.3.1.1, 6.3.5.4), encoded by MGF_4871. KEGG R00483.
- NH4(+) + L-aspartate(1-) <=> L-asparagine zwitterion + H2O in the intracellular. L-Asparagine amidohydrolase (EC 3.5.1.1, 3.5.1.38, 3.5.5.4), encoded by MGF_4871. KEGG R00485.
- H2O + ATP + L-glutamine zwitterion + L-aspartate(1-) <=> H(+) + diphosphate(3-) + AMP + L-asparagine zwitterion + L-glutamate in the intracellular. L-aspartate:L-glutamine amido-ligase (AMP-forming) (EC 6.3.5.4), encoded by MGF_4871. KEGG R00578.